AGORA2 Bifidobacterium longum longum ATCC 55813: Vitamin B6 metabolism
Organism: Bifidobacterium longum longum ATCC 55813
9 reactions and 8 genes.

1. Erythrose 4-phosphate dehydrogenase, EC 1.2.1.72
   D-Erythrose 4-phosphate + H2O + NAD+ <-> 4-Phospho-D-erythronate + 2 H+ + NADH  (cytosol)
   Genes: 548480.3.1387.peg

2. Erythronate 4-phosphate (4per) dehydrogenase, EC 1.1.1.290
   4-Phospho-D-erythronate + NAD+ <-> H+ + NADH + 2-Oxo-3-hydroxy-4-phosphobutanoate  (cytosol)
   Genes: 548480.3.1336_4.peg

3. O-Phospho-4-hydroxy-L-threonine:2-oxoglutarate aminotransferase, EC 2.6.1.52
   L-glutamate + 2-Oxo-3-hydroxy-4-phosphobutanoate <-> 2-Oxoglutarate + O-Phospho-4-hydroxy-L-threonine  (cytosol)
   Genes: 548480.3.666.peg

4. 4-Hydroxy-L-threonine synthase, EC 4.2.3.1
   H2O + O-Phospho-4-hydroxy-L-threonine -> 4-Hydroxy-L-threonine + phosphate  (cytosol)
   Genes: 548480.3.peg.109

5. Pyridoxine biosynthesis glutamine amidotransferase, EC 2.4.2.-
   Glyceraldehyde 3-phosphate + L-glutamine + D-ribulose 5-phosphate(2-) -> L-glutamate + 3 H2O + H+ + phosphate + Pyridoxal 5-phosphate  (cytosol)
   Genes: 548480.3.peg.222 and 548480.3.peg.223

6. Pyridoxamine Kinase, EC 2.7.1.35
   ATP + Pyridoxamine -> ADP + H+ + Pyridoxamine 5-phosphate  (cytosol)
   Genes: 548480.3.peg.407

7. Pyridoxine Kinase, EC 2.7.1.35
   ATP + Pyridoxine -> ADP + H+ + Pyridoxine 5-phosphate  (cytosol)
   Genes: 548480.3.peg.407

8. r0389i
   O2 + Pyridoxine -> Hydrogen peroxide + Pyridoxal  (cytosol)

9. Pyridoxal Kinase, EC 2.7.1.35
   ATP + Pyridoxal -> ADP + H+ + Pyridoxal 5-phosphate  (cytosol)
   Genes: 548480.3.407_11.peg

Genes: 548480.3.peg.109, 548480.3.1387.peg, 548480.3.666.peg, 548480.3.1336_4.peg, 548480.3.peg.222, 548480.3.peg.223, 548480.3.peg.407, 548480.3.407_11.peg